Generated by homology with MetaCyc database (JunGeng/Microbiota-D3): Calvin-Benson-Bassham cycle
Organism: Coprococcus eutactus ATCC 27759
7 reactions and 6 genes.

1. fructose-bisphosphate aldolase;fructose-1,6-bisphosphate aldolase;D-fructose-1,6-bisphosphate D-glyceraldehyde-3-phosphate-lyase (glycerone-phosphate-forming);fructose bisphosphate aldolase;D-fructose 1,6-bisphosphate aldolase (F16ALDOLASE-RXN), EC 4.1.2.13
   beta-D-fructose 1,6-bisphosphate <-> glycerone phosphate + D-glyceraldehyde 3-phosphate  (system)
   Genes: fba
   Rhea 14732; KEGG R01068

2. triose phosphate isomerase;D-glyceraldehyde-3-phosphate aldose-ketose-isomerase;triosephosphate isomerase;triose-phosphate isomerase (TRIOSEPISOMERIZATION-RXN), EC 5.3.1.1
   D-glyceraldehyde 3-phosphate <-> glycerone phosphate  (system)
   Genes: tpiA
   Rhea 18588; KEGG R01015

3. transketolase;D-fructose 6-phosphate:D-glyceraldehyde-3-phosphate glycolaldehydetransferase (2TRANSKETO-RXN), EC 2.2.1.1
   D-erythrose 4-phosphate + D-xylulose 5-phosphate <-> beta-D-fructofuranose 6-phosphate + D-glyceraldehyde 3-phosphate  (system)
   Genes: NQ536_RS10100
   Rhea 27629; KEGG R01830, R01067

4. transketolase;sedoheptulose-7-phosphate:D-glyceraldehyde-3-phosphate glycoaldehyde transferase (1TRANSKETO-RXN), EC 2.2.1.1
   Sedoheptulose7-phosphate + D-glyceraldehyde 3-phosphate <-> ribose-5-phosphate + D-xylulose 5-phosphate  (system)
   Genes: NQ536_RS10100
   Rhea 10511; KEGG R01641

5. ribose-5-phosphate isomerase;ribose-5-phosphate isomerase A;ribose 5-phosphate isomerase (RIB5PISOM-RXN), EC 5.3.1.6
   ribose-5-phosphate <-> D-ribulose 5-phosphate  (system)
   Genes: rpiB
   Rhea 14660; KEGG R01056

6. ribulose-phosphate 3-epimerase;ribulose phosphate 3-epimerase;pentose-5-phosphate 3-epimerase (RIBULP3EPIM-RXN), EC 5.1.3.1
   D-ribulose 5-phosphate <-> D-xylulose 5-phosphate  (system)
   Genes: rpe
   Rhea 13680; KEGG R01529

7. phosphoglycerate kinase;3-phosphoglycerate kinase (PHOSGLYPHOS-RXN), EC 2.7.2.3
   ATP + 3-phospho-D-glycerate <-> ADP + 3-phospho-D-glyceroyl-phosphate  (system)
   Genes: NQ536_RS07035
   Rhea 14804; KEGG R01512

Genes: fba, NQ536_RS10100, rpe, rpiB, tpiA, NQ536_RS07035